B_ovatus (behzadk/ParaGEM): Glycerophospholipid metabolism
Organism: an organism or community that the file does not name
98 reactions and 15 genes.
The model file names no subsystems; reactions are grouped by the subsystem or pathway that their identifiers have in BiGG, VMH, KEGG or MetaCyc, so a group may be only a fragment of its pathway.

- Acetol + H+ + NADH -> (R)-Propane-1,2-diol + NAD+ in the cytosol. Aldose reductase (acetol), no gene assigned.
- 2-dodecanoyl-sn-glycerol 3-phosphate + H2O -> Dodecanoate (n-C12:0) + Glycerol 3-phosphate + 2 H+ in the cytosol. Lysophospholipase L2 (2-acylglycerophosphotidate, n-C12:0) (EC 3.1.1.5), no gene assigned.
- 2-Acyl-sn-glycero-3-phosphoethanolamine (n-C12:0) + ATP + Dodecanoate (n-C12:0) -> AMP + Phosphatidylethanolamine (didodecanoyl, n-C12:0) + Diphosphate in the cytosol. 2-acyl-glycerophospho-ethanolamine acyltransferase (n-C12:0), encoded by EDO11887_1.
- Dodecanoyl-ACP (n-C12:0ACP) + Glycerol 3-phosphate -> 1-dodecanoyl-sn-glycerol 3-phosphate + Acyl carrier protein in the cytosol. Glycerol-3-phosphate acyltransferase (C12:0) (EC 2.3.1.15), no gene assigned.
- 1-dodecanoyl-sn-glycerol 3-phosphate + Dodecanoyl-ACP (n-C12:0ACP) -> Acyl carrier protein + 1,2-didodecanoyl-sn-glycerol 3-phosphate in the cytosol. 1-tetradecanoyl-sn-glycerol 3-phosphate O-acyltransferase (n-C12:0) (EC 2.3.1.51), encoded by EDO09408_1 or EDO13899_1.
- CTP + H+ + 1,2-didodecanoyl-sn-glycerol 3-phosphate -> CDP-1,2-didodecanoylglycerol + Diphosphate in the cytosol. CDP-diacylglycerol synthetase (n-C12:0) (EC 2.7.7.41), encoded by EDO08968_1 or EDO09409_1 or EDO13207_1.
- CDP-1,2-didodecanoylglycerol + Glycerol 3-phosphate -> CMP + H+ + Phosphatidylglycerophosphate (didodecanoyl, n-C12:0) in the cytosol. Phosphatidylglycerol synthase (n-C12:0) (EC 2.7.8.5), no gene assigned.
- H2O + Phosphatidylglycerophosphate (didodecanoyl, n-C12:0) -> Phosphatidylglycerol (didodecanoyl, n-C12:0) + Phosphate in the cytosol. Phosphatidylglycerol phosphate phosphatase (n-C14:0) (EC 3.1.3.27), encoded by EDO09883_1.
- CDP-1,2-didodecanoylglycerol + L-Serine -> CMP + H+ + Phosphatidylserine (didodecanoyl, n-C12:0) in the cytosol. Phosphatidylserine syntase (n-C12:0) (EC 2.7.8.8), encoded by EDO11211_1.
- H+ + Phosphatidylserine (didodecanoyl, n-C12:0) -> CO2 + Phosphatidylethanolamine (didodecanoyl, n-C12:0) in the cytosol. Phosphatidylserine decarboxylase (n-C12:0) (EC 4.1.1.65), encoded by EDO11212_1.
- Glycerol 3-phosphate + Myristoyl-ACP (n-C14:0ACP) -> 1-tetradecanoyl-sn-glycerol 3-phosphate + Acyl carrier protein in the cytosol. Glycerol-3-phosphate acyltransferase (C14:0) (EC 2.3.1.15), no gene assigned.
- 1-tetradecanoyl-sn-glycerol 3-phosphate + Myristoyl-ACP (n-C14:0ACP) -> Acyl carrier protein + 1,2-ditetradecanoyl-sn-glycerol 3-phosphate in the cytosol. 1-tetradecanoyl-sn-glycerol 3-phosphate O-acyltransferase (n-C14:0) (EC 2.3.1.51), encoded by EDO09408_1 or EDO13899_1.
- CTP + H+ + 1,2-ditetradecanoyl-sn-glycerol 3-phosphate -> CDP-1,2-ditetradecanoylglycerol + Diphosphate in the cytosol. CDP-diacylglycerol synthetase (n-C14:0) (EC 2.7.7.41), encoded by EDO08968_1 or EDO09409_1 or EDO13207_1.
- CDP-1,2-ditetradecanoylglycerol + Glycerol 3-phosphate -> CMP + H+ + Phosphatidylglycerophosphate (ditetradecanoyl, n-C14:0) in the cytosol. Phosphatidylglycerol synthase (n-C14:0), no gene assigned.
- H2O + Phosphatidylglycerophosphate (ditetradecanoyl, n-C14:0) -> Phosphatidylglycerol (ditetradecanoyl, n-C14:0) + Phosphate in the cytosol. Phosphatidylglycerol phosphate phosphatase (n-C14:0), encoded by EDO09883_1.
- CDP-1,2-ditetradecanoylglycerol + L-Serine -> CMP + H+ + Phosphatidylserine (ditetradecanoyl, n-C14:0) in the cytosol. Phosphatidylserine syntase (n-C14:0), encoded by EDO11211_1.
- H+ + Phosphatidylserine (ditetradecanoyl, n-C14:0) -> CO2 + Phosphatidylethanolamine (ditetradecanoyl, n-C14:0) in the cytosol. Phosphatidylserine decarboxylase (n-C14:0), encoded by EDO11212_1.
- Glycerol 3-phosphate + Cis-tetradec-7-enoyl-[acyl-carrier protein] (n-C14:1) -> 1-tetradec-7-enoyl-sn-glycerol 3-phosphate + Acyl carrier protein in the cytosol. Glycerol-3-phosphate acyltransferase (C14:1) (EC 2.3.1.15), no gene assigned.
- 1-tetradec-7-enoyl-sn-glycerol 3-phosphate + Cis-tetradec-7-enoyl-[acyl-carrier protein] (n-C14:1) -> Acyl carrier protein + 1,2-ditetradec-7-enoyl-sn-glycerol 3-phosphate in the cytosol. 1-tetradec-7-enoyl-sn-glycerol 3-phosphate O-acyltransferase (n-C14:1) (EC 2.3.1.51), encoded by EDO13899_1.
- CTP + H+ + 1,2-ditetradec-7-enoyl-sn-glycerol 3-phosphate -> CDP-1,2-ditetradec-7-enoylglycerol + Diphosphate in the cytosol. CDP-diacylglycerol synthetase (n-C14:1) (EC 2.7.7.41), encoded by EDO08968_1 or EDO09409_1.
- CDP-1,2-ditetradec-7-enoylglycerol + Glycerol 3-phosphate -> CMP + H+ + Phosphatidylglycerophosphate (ditetradec-7-enoyl, n-C14:1) in the cytosol. Phosphatidylglycerol synthase (n-C14:1), no gene assigned.
- H2O + Phosphatidylglycerophosphate (ditetradec-7-enoyl, n-C14:1) -> Phosphatidylglycerol (ditetradec-7-enoyl, n-C14:1) + Phosphate in the cytosol. Phosphatidylglycerol phosphate phosphatase (n-C14:1), encoded by EDO09883_1.
- CDP-1,2-ditetradec-7-enoylglycerol + L-Serine -> CMP + H+ + Phosphatidylserine (ditetradec-7-enoyl, n-C14:1) in the cytosol. Phosphatidylserine syntase (n-C14:1), encoded by EDO11211_1.
- H+ + Phosphatidylserine (ditetradec-7-enoyl, n-C14:1) -> CO2 + Phosphatidylethanolamine (ditetradec-7-enoyl, n-C14:1) in the cytosol. Phosphatidylserine decarboxylase (n-C14:1), encoded by EDO11212_1.
- Glycerol 3-phosphate + Palmitoyl-ACP (n-C16:0ACP) -> 1-hexadecanoyl-sn-glycerol 3-phosphate + Acyl carrier protein in the cytosol. Glycerol-3-phosphate acyltransferase (C16:0) (EC 2.3.1.15), no gene assigned.
- 1-hexadecanoyl-sn-glycerol 3-phosphate + Palmitoyl-ACP (n-C16:0ACP) -> Acyl carrier protein + 1,2-dihexadecanoyl-sn-glycerol 3-phosphate in the cytosol. 1-hexadecanoyl-sn-glycerol 3-phosphate O-acyltransferase (n-C16:0) (EC 2.3.1.51), encoded by EDO09408_1 or EDO13177_1 or EDO13899_1.
- CTP + H+ + 1,2-dihexadecanoyl-sn-glycerol 3-phosphate -> CDP-1,2-dihexadecanoylglycerol + Diphosphate in the cytosol. CDP-diacylglycerol synthetase (n-C16:0) (EC 2.7.7.41), encoded by EDO08968_1 or EDO09409_1 or EDO13207_1.
- CDP-1,2-dihexadecanoylglycerol + Glycerol 3-phosphate -> CMP + H+ + Phosphatidylglycerophosphate (dihexadecanoyl, n-C16:0) in the cytosol. Phosphatidylglycerol synthase (n-C16:0) (EC 2.7.8.5), no gene assigned.
- H2O + Phosphatidylglycerophosphate (dihexadecanoyl, n-C16:0) -> Phosphatidylglycerol (dihexadecanoyl, n-C16:0) + Phosphate in the cytosol. Phosphatidylglycerol phosphate phosphatase (n-C16:0) (EC 3.1.3.27), encoded by EDO09883_1.
- CDP-1,2-dihexadecanoylglycerol + L-Serine -> CMP + H+ + Phosphatidylserine (dihexadecanoyl, n-C16:0) in the cytosol. Phosphatidylserine syntase (n-C16:0) (EC 2.7.8.8), encoded by EDO11211_1.
- H+ + Phosphatidylserine (dihexadecanoyl, n-C16:0) -> CO2 + Phosphatidylethanolamine (dihexadecanoyl, n-C16:0) in the cytosol. Phosphatidylserine decarboxylase (n-C16:0) (EC 4.1.1.65), encoded by EDO11212_1.
- Glycerol 3-phosphate + Cis-hexadec-9-enoyl-[acyl-carrier protein] (n-C16:1) -> 1-hexadec-9-enoyl-sn-glycerol 3-phosphate + Acyl carrier protein in the cytosol. Glycerol-3-phosphate acyltransferase (C16:1) (EC 2.3.1.15), no gene assigned.
- 1-hexadec-9-enoyl-sn-glycerol 3-phosphate + Cis-hexadec-9-enoyl-[acyl-carrier protein] (n-C16:1) -> Acyl carrier protein + 1,2-dihexadec-9-enoyl-sn-glycerol 3-phosphate in the cytosol. 1-hexadec-7-enoyl-sn-glycerol 3-phosphate O-acyltransferase (n-C16:1) (EC 2.3.1.51), encoded by EDO09408_1 or EDO13899_1.
- CTP + H+ + 1,2-dihexadec-9-enoyl-sn-glycerol 3-phosphate -> CDP-1,2-dihexadec-9-enoylglycerol + Diphosphate in the cytosol. CDP-diacylglycerol synthetase (n-C16:1) (EC 2.7.7.41), encoded by EDO08968_1 or EDO09409_1 or EDO13207_1.
- CDP-1,2-dihexadec-9-enoylglycerol + Glycerol 3-phosphate -> CMP + H+ + Phosphatidylglycerophosphate (dihexadec-9-enoyl, n-C16:1) in the cytosol. Phosphatidylglycerol synthase (n-C16:1) (EC 2.7.8.5), no gene assigned.
- H2O + Phosphatidylglycerophosphate (dihexadec-9-enoyl, n-C16:1) -> Phosphatidylglycerol (dihexadec-9-enoyl, n-C16:1) + Phosphate in the cytosol. Phosphatidylglycerol phosphate phosphatase (n-C16:1) (EC 3.1.3.27), encoded by EDO09883_1.
- CDP-1,2-dihexadec-9-enoylglycerol + L-Serine -> CMP + H+ + Phosphatidylserine (dihexadec-9-enoyl, n-C16:1) in the cytosol. Phosphatidylserine syntase (n-C16:1) (EC 2.7.8.8), encoded by EDO11211_1.
- H+ + Phosphatidylserine (dihexadec-9-enoyl, n-C16:1) -> CO2 + Phosphatidylethanolamine (dihexadec-9enoyl, n-C16:1) in the cytosol. Phosphatidylserine decarboxylase (n-C16:1) (EC 4.1.1.65), encoded by EDO11212_1.
- Glycerol 3-phosphate + Octadecanoyl-ACP (n-C18:0ACP) -> 1-octadecanoyl-sn-glycerol 3-phosphate + Acyl carrier protein in the cytosol. Glycerol-3-phosphate acyltransferase (C18:0) (EC 2.3.1.15), no gene assigned.
- 1-octadecanoyl-sn-glycerol 3-phosphate + Octadecanoyl-ACP (n-C18:0ACP) -> Acyl carrier protein + 1,2-dioctadecanoyl-sn-glycerol 3-phosphate in the cytosol. 1-octadecanoyl-sn-glycerol 3-phosphate O-acyltransferase (n-C18:0) (EC 2.3.1.51), encoded by EDO09408_1 or EDO13899_1.
- CTP + H+ + 1,2-dioctadecanoyl-sn-glycerol 3-phosphate -> CDP-1,2-dioctadecanoylglycerol + Diphosphate in the cytosol. CDP-diacylglycerol synthetase (n-C18:0) (EC 2.7.7.41), encoded by EDO08968_1 or EDO09409_1 or EDO13207_1.
- CDP-1,2-dioctadecanoylglycerol + Glycerol 3-phosphate -> CMP + H+ + Phosphatidylglycerophosphate (dioctadecanoyl, n-C18:0) in the cytosol. Phosphatidylglycerol synthase (n-C18:0) (EC 2.7.8.5), no gene assigned.
- H2O + Phosphatidylglycerophosphate (dioctadecanoyl, n-C18:0) -> Phosphatidylglycerol (dioctadecanoyl, n-C18:0) + Phosphate in the cytosol. Phosphatidylglycerol phosphate phosphatase (n-C18:0) (EC 3.1.3.27), encoded by EDO09883_1.
- CDP-1,2-dioctadecanoylglycerol + L-Serine -> CMP + H+ + Phosphatidylserine (dioctadecanoyl, n-C18:0) in the cytosol. Phosphatidylserine syntase (n-C18:0) (EC 2.7.8.8), encoded by EDO11211_1.
- H+ + Phosphatidylserine (dioctadecanoyl, n-C18:0) -> CO2 + Phosphatidylethanolamine (dioctadecanoyl, n-C18:0) in the cytosol. Phosphatidylserine decarboxylase (n-C18:0) (EC 4.1.1.65), encoded by EDO11212_1.
- Glycerol 3-phosphate + Cis-octadec-11-enoyl-[acyl-carrier protein] (n-C18:1) -> 1-octadec-11-enoyl-sn-glycerol 3-phosphate + Acyl carrier protein in the cytosol. Glycerol-3-phosphate acyltransferase (C18:1) (EC 2.3.1.15), no gene assigned.
- 1-octadec-11-enoyl-sn-glycerol 3-phosphate + Cis-octadec-11-enoyl-[acyl-carrier protein] (n-C18:1) -> Acyl carrier protein + 1,2-dioctadec-11-enoyl-sn-glycerol 3-phosphate in the cytosol. 1-octadec-7-enoyl-sn-glycerol 3-phosphate O-acyltransferase (n-C18:1) (EC 2.3.1.51), encoded by EDO09408_1 or EDO13899_1.
- CTP + H+ + 1,2-dioctadec-11-enoyl-sn-glycerol 3-phosphate -> CDP-1,2-dioctadec-11-enoylglycerol + Diphosphate in the cytosol. CDP-diacylglycerol synthetase (n-C18:1) (EC 2.7.7.41), encoded by EDO08968_1 or EDO09409_1 or EDO13207_1.
- CDP-1,2-dioctadec-11-enoylglycerol + Glycerol 3-phosphate -> CMP + H+ + Phosphatidylglycerophosphate (dioctadec-11-enoyl, n-C18:1) in the cytosol. Phosphatidylglycerol synthase (n-C18:1) (EC 2.7.8.5), no gene assigned.
- H2O + Phosphatidylglycerophosphate (dioctadec-11-enoyl, n-C18:1) -> Phosphatidylglycerol (dioctadec-11-enoyl, n-C18:1) + Phosphate in the cytosol. Phosphatidylglycerol phosphate phosphatase (n-C18:1) (EC 3.1.3.27), encoded by EDO09883_1.
- CDP-1,2-dioctadec-11-enoylglycerol + L-Serine -> CMP + H+ + Phosphatidylserine (dioctadec-11-enoyl, n-C18:1) in the cytosol. Phosphatidylserine syntase (n-C18:1) (EC 2.7.8.8), encoded by EDO11211_1.
- H+ + Phosphatidylserine (dioctadec-11-enoyl, n-C18:1) -> CO2 + Phosphatidylethanolamine (dioctadec-11-enoyl, n-C18:1) in the cytosol. Phosphatidylserine decarboxylase (n-C18:1) (EC 4.1.1.65), encoded by EDO11212_1.
- Glycerol 3-phosphate + NAD+ <-> Dihydroxyacetone phosphate + H+ + NADH in the cytosol. Glycerol-3-phosphate dehydrogenase (NAD) (EC 1.1.1.94), encoded by EDO11330_1.
- 2-Acyl-sn-glycero-3-phosphoethanolamine (n-C12:0) + H2O -> Dodecanoate (n-C12:0) + Sn-Glycero-3-phosphoethanolamine + H+ in the cytosol. Lysophospholipase L2 (2-acylglycerophosphoethanolamine, n-C12:0), no gene assigned.
- Sn-Glycero-3-phosphoethanolamine + H2O -> Ethanolamine + Glycerol 3-phosphate + H+ in the cytosol. Glycerophosphodiester phosphodiesterase (Glycerophosphoethanolamine) (EC 3.1.4.46), encoded by EDO10313_1 or EDO13003_1 or EDO13399_1 or EDO13405_1.
- 2-Acyl-sn-glycero-3-phosphoethanolamine (n-C14:0) + H2O -> Sn-Glycero-3-phosphoethanolamine + H+ + Tetradecanoate (n-C14:0) in the cytosol. Lysophospholipase L2 (2-acylglycerophosphoethanolamine, n-C14:0), no gene assigned.
- 2-Acyl-sn-glycero-3-phosphoethanolamine (n-C14:0) + ATP + Tetradecanoate (n-C14:0) -> AMP + Phosphatidylethanolamine (ditetradecanoyl, n-C14:0) + Diphosphate in the cytosol. 2-acyl-glycerophospho-ethanolamine acyltransferase (n-C14:0), encoded by EDO11887_1.
- 2-Acyl-sn-glycero-3-phosphoglycerol (n-C14:0) + ATP + Tetradecanoate (n-C14:0) -> AMP + Phosphatidylglycerol (ditetradecanoyl, n-C14:0) + Diphosphate in the cytosol. 2-acyl-glycerophospho-glycerol acyltransferase (n-C14:0), encoded by EDO11887_1.
- 2-Acyl-sn-glycero-3-phosphoethanolamine (n-C14:1) + H2O -> Sn-Glycero-3-phosphoethanolamine + H+ + Tetradecenoate (n-C14:1) in the cytosol. Lysophospholipase L2 (2-acylglycerophosphoethanolamine, n-C14:1), no gene assigned.
- 2-Acyl-sn-glycero-3-phosphoethanolamine (n-C14:1) + ATP + Tetradecenoate (n-C14:1) -> AMP + Phosphatidylethanolamine (ditetradec-7-enoyl, n-C14:1) + Diphosphate in the cytosol. 2-acyl-glycerophospho-ethanolamine acyltransferase (n-C14:1), encoded by EDO11887_1.
- 2-Acyl-sn-glycero-3-phosphoglycerol (n-C14:1) + ATP + Tetradecenoate (n-C14:1) -> AMP + Phosphatidylglycerol (ditetradec-7-enoyl, n-C14:1) + Diphosphate in the cytosol. 2-acyl-glycerophospho-glycerol acyltransferase (n-C14:1), encoded by EDO11887_1.
- 2-Acyl-sn-glycero-3-phosphoethanolamine (n-C18:1) + H2O -> Sn-Glycero-3-phosphoethanolamine + H+ + Octadecenoate (n-C18:1) in the cytosol. Lysophospholipase L2 (2-acylglycerophosphoethanolamine, n-C18:1), no gene assigned.
- 2-Acyl-sn-glycero-3-phosphoglycerol (n-C18:1) + ATP + Octadecenoate (n-C18:1) -> AMP + Phosphatidylglycerol (dioctadec-11-enoyl, n-C18:1) + Diphosphate in the cytosol. 2-acyl-glycerophospho-glycerol acyltransferase (n-C18:1), encoded by EDO11887_1.
- 2-Acyl-sn-glycero-3-phosphoglycerol (n-C14:0) + H2O -> Glycerophosphoglycerol + H+ + Tetradecanoate (n-C14:0) in the cytosol. Lysophospholipase L2 (2-acylglycerophosphoglycerol, n-C14:0), no gene assigned.
- Glycerophosphoglycerol + H2O -> Glycerol + Glycerol 3-phosphate + H+ in the cytosol. Glycerophosphodiester phosphodiesterase (Glycerophosphoglycerol) (EC 3.1.4.46), encoded by EDO10313_1 or EDO13003_1 or EDO13399_1 or EDO13405_1.
- 2-Acyl-sn-glycero-3-phosphoglycerol (n-C14:1) + H2O -> Glycerophosphoglycerol + H+ + Tetradecenoate (n-C14:1) in the cytosol. Lysophospholipase L2 (2-acylglycerophosphoglycerol, n-C14:1), no gene assigned.
- 2-Acyl-sn-glycero-3-phosphoglycerol (n-C16:0) + H2O -> Glycerophosphoglycerol + H+ + Hexadecanoate (n-C16:0) in the cytosol. Lysophospholipase L2 (2-acylglycerophosphoglycerol, n-C16:0), no gene assigned.
- 2-Acyl-sn-glycero-3-phosphoethanolamine (n-C16:0) + ATP + Hexadecanoate (n-C16:0) -> AMP + Phosphatidylethanolamine (dihexadecanoyl, n-C16:0) + Diphosphate in the cytosol. 2-acyl-glycerophospho-ethanolamine acyltransferase (n-C16:0) (EC 2.3.1.40), encoded by EDO11887_1.
- 2-Acyl-sn-glycero-3-phosphoglycerol (n-C16:0) + ATP + Hexadecanoate (n-C16:0) -> AMP + Phosphatidylglycerol (dihexadecanoyl, n-C16:0) + Diphosphate in the cytosol. 2-acyl-glycerophospho-glycerol acyltransferase (n-C16:0), encoded by EDO11887_1.
- 2-Acyl-sn-glycero-3-phosphoglycerol (n-C16:1) + H2O -> Glycerophosphoglycerol + H+ + Hexadecenoate (n-C16:1) in the cytosol. Lysophospholipase L2 (2-acylglycerophosphoglycerol, n-C16:1), no gene assigned.
- 2-Acyl-sn-glycero-3-phosphoglycerol (n-C16:1) + ATP + Hexadecenoate (n-C16:1) -> AMP + Phosphatidylglycerol (dihexadec-9-enoyl, n-C16:1) + Diphosphate in the cytosol. 2-acyl-glycerophospho-glycerol acyltransferase (n-C16:1), encoded by EDO11887_1.
- 2-Acyl-sn-glycero-3-phosphoglycerol (n-C18:0) + H2O -> Glycerophosphoglycerol + H+ + Octadecanoate (n-C18:0) in the cytosol. Lysophospholipase L2 (2-acylglycerophosphoglycerol, n-C18:0), no gene assigned.
- 2-Acyl-sn-glycero-3-phosphoethanolamine (n-C18:0) + ATP + Octadecanoate (n-C18:0) -> AMP + Phosphatidylethanolamine (dioctadecanoyl, n-C18:0) + Diphosphate in the cytosol. 2-acyl-glycerophospho-ethanolamine acyltransferase (n-C18:0) (EC 2.3.1.40), encoded by EDO11887_1.
- 2-Acyl-sn-glycero-3-phosphoglycerol (n-C18:0) + ATP + Octadecanoate (n-C18:0) -> AMP + Phosphatidylglycerol (dioctadecanoyl, n-C18:0) + Diphosphate in the cytosol. 2-acyl-glycerophospho-glycerol acyltransferase (n-C18:0), encoded by EDO11887_1.
- 2-Acyl-sn-glycero-3-phosphoglycerol (n-C18:1) + H2O -> Glycerophosphoglycerol + H+ + Octadecenoate (n-C18:1) in the cytosol. Lysophospholipase L2 (2-acylglycerophosphoglycerol, n-C18:1), no gene assigned.
- H2O + Phosphatidylglycerophosphate (didodecanoyl, n-C12:0) -> Phosphatidylglycerol (didodecanoyl, n-C12:0) + Phosphate in the periplasm. Phosphatidylglycerol phosphate phosphatase (periplasm, n-C14:0) (EC 3.1.3.27), encoded by EDO09883_1.
- 2 Phosphatidylglycerol (didodecanoyl, n-C12:0) <-> Cardiolipin (tetradodecanoyl, n-C12:0) + Glycerol in the periplasm. Cardiolipin synthase (periplasmic, n-C12:0), no gene assigned.
- Cardiolipin (tetradodecanoyl, n-C12:0) + H2O -> H+ + 1,2-didodecanoyl-sn-glycerol 3-phosphate + Phosphatidylglycerol (didodecanoyl, n-C12:0) in the periplasm. Cardiolipin hydrolase (periplasm, n-C12:0), no gene assigned.
- H2O + 1,2-didodecanoyl-sn-glycerol 3-phosphate -> 2-dodecanoyl-sn-glycerol 3-phosphate + Dodecanoate (n-C12:0) in the periplasm. Phospholipase A1 (phosphatidate, n-C12:0) (periplasm) (EC 3.1.1.32), no gene assigned.
- H2O + Phosphatidylglycerophosphate (ditetradecanoyl, n-C14:0) -> Phosphatidylglycerol (ditetradecanoyl, n-C14:0) + Phosphate in the periplasm. Phosphatidylglycerol phosphate phosphatase (periplasm, n-C14:0), encoded by EDO09883_1.
- H2O + Phosphatidylglycerol (ditetradecanoyl, n-C14:0) -> 2-Acyl-sn-glycero-3-phosphoglycerol (n-C14:0) + H+ + Tetradecanoate (n-C14:0) in the periplasm. Phospholipase A1 (phosphatidylglycerol, n-C14:0) (periplasm), no gene assigned.
- H2O + Phosphatidylglycerophosphate (ditetradec-7-enoyl, n-C14:1) -> Phosphatidylglycerol (ditetradec-7-enoyl, n-C14:1) + Phosphate in the periplasm. Phosphatidylglycerol phosphate phosphatase (periplasm, n-C14:1), encoded by EDO09883_1.
- H2O + Phosphatidylglycerol (ditetradec-7-enoyl, n-C14:1) -> 2-Acyl-sn-glycero-3-phosphoglycerol (n-C14:1) + H+ + Tetradecenoate (n-C14:1) in the periplasm. Phospholipase A1 (phosphatidylglycerol, n-C14:1) (periplasm), no gene assigned.
- H2O + Phosphatidylglycerophosphate (dihexadecanoyl, n-C16:0) -> Phosphatidylglycerol (dihexadecanoyl, n-C16:0) + Phosphate in the periplasm. Phosphatidylglycerol phosphate phosphatase (periplasm, n-C16:0) (EC 3.1.3.27), encoded by EDO09883_1.
- H2O + Phosphatidylglycerol (dihexadecanoyl, n-C16:0) -> 2-Acyl-sn-glycero-3-phosphoglycerol (n-C16:0) + H+ + Hexadecanoate (n-C16:0) in the periplasm. Phospholipase A1 (phosphatidylglycerol, n-C16:0) (periplasm), no gene assigned.
- H2O + Phosphatidylglycerophosphate (dihexadec-9-enoyl, n-C16:1) -> Phosphatidylglycerol (dihexadec-9-enoyl, n-C16:1) + Phosphate in the periplasm. Phosphatidylglycerol phosphate phosphatase (periplasm, n-C16:1) (EC 3.1.3.27), encoded by EDO09883_1.
- H2O + Phosphatidylglycerol (dihexadec-9-enoyl, n-C16:1) -> 2-Acyl-sn-glycero-3-phosphoglycerol (n-C16:1) + H+ + Hexadecenoate (n-C16:1) in the periplasm. Phospholipase A1 (phosphatidylglycerol, n-C16:1) (periplasm), no gene assigned.
- H2O + Phosphatidylglycerophosphate (dioctadecanoyl, n-C18:0) -> Phosphatidylglycerol (dioctadecanoyl, n-C18:0) + Phosphate in the periplasm. Phosphatidylglycerol phosphate phosphatase (periplasm, n-C18:0) (EC 3.1.3.27), encoded by EDO09883_1.
- H2O + Phosphatidylglycerol (dioctadecanoyl, n-C18:0) -> 2-Acyl-sn-glycero-3-phosphoglycerol (n-C18:0) + H+ + Octadecanoate (n-C18:0) in the periplasm. Phospholipase A1 (phosphatidylglycerol, n-C18:0) (periplasm), no gene assigned.
- H2O + Phosphatidylglycerophosphate (dioctadec-11-enoyl, n-C18:1) -> Phosphatidylglycerol (dioctadec-11-enoyl, n-C18:1) + Phosphate in the periplasm. Phosphatidylglycerol phosphate phosphatase (periplasm, n-C18:1) (EC 3.1.3.27), encoded by EDO09883_1.
- H2O + Phosphatidylglycerol (dioctadec-11-enoyl, n-C18:1) -> 2-Acyl-sn-glycero-3-phosphoglycerol (n-C18:1) + H+ + Octadecenoate (n-C18:1) in the periplasm. Phospholipase A1 (phosphatidylglycerol, n-C18:1) (periplasm), no gene assigned.
- H2O + Phosphatidylethanolamine (didodecanoyl, n-C12:0) -> 2-Acyl-sn-glycero-3-phosphoethanolamine (n-C12:0) + Dodecanoate (n-C12:0) + H+ in the periplasm. Phospholipase A1 (phosphatidylethanolamine, n-C12:0) (periplasm), no gene assigned.
- H2O + Phosphatidylethanolamine (ditetradecanoyl, n-C14:0) -> 2-Acyl-sn-glycero-3-phosphoethanolamine (n-C14:0) + H+ + Tetradecanoate (n-C14:0) in the periplasm. Phospholipase A1 (phosphatidylethanolamine, n-C14:0) (periplasm), no gene assigned.
- H2O + Phosphatidylethanolamine (ditetradec-7-enoyl, n-C14:1) -> 2-Acyl-sn-glycero-3-phosphoethanolamine (n-C14:1) + H+ + Tetradecenoate (n-C14:1) in the periplasm. Phospholipase A1 (phosphatidylethanolamine, n-C14:1) (periplasm), no gene assigned.
- H2O + Phosphatidylethanolamine (dioctadec-11-enoyl, n-C18:1) -> 2-Acyl-sn-glycero-3-phosphoethanolamine (n-C18:1) + H+ + Octadecenoate (n-C18:1) in the periplasm. Phospholipase A1 (phosphatidylethanolamine, n-C18:1) (periplasm), no gene assigned.
- H2O + Phosphatidylethanolamine (dioctadecanoyl, n-C18:0) -> 1-Acyl-sn-glycero-3-phosphoethanolamine (n-C18:0) + H+ + Octadecanoate (n-C18:0) in the periplasm. Phospholipase A2 (phosphatidylethanolamine, n-C18:0) (periplasm), no gene assigned.
- 1-Acyl-sn-glycero-3-phosphoethanolamine (n-C18:0) + H2O -> Sn-Glycero-3-phosphoethanolamine + H+ + Octadecanoate (n-C18:0) in the periplasm. Lysophospholipase L1 (2-acylglycerophosphoethanolamine, n-C18:0) (periplasm), no gene assigned.
- 5 H+ + 3 NADH + Sulfite -> 3 H2O + Hydrogen sulfide + 3 NAD+ in the cytosol. Sulfite reductase, no gene assigned.